Tyrosine, Tryptophan, and Phenylalanine Metabolism in Saccharomyces cerevisiae S288C
Subsystem of iMM904 (lolmomarchal/BMI_206_project), a genome-scale metabolic model of Saccharomyces cerevisiae S288C. It holds 44 reactions and 35 genes.

1. aldehyde dehydrogenase (phenylacetaldehyde, NAD), EC 1.2.1.39
   H2O + NAD(1-) + phenylacetaldehyde => 2 hydron + NADH(2-) + phenylacetate  (cytosol)
   Genes: ALD2 [YMR170C] or ALD3 [YMR169C]
   Rhea 21392

2. indole-3-glycerol-phosphate synthase, EC 4.1.1.48
   1-(2-carboxylatophenylamino)-1-deoxy-D-ribulose 5-phosphate(3-) + hydron => (1S,2R)-1-C-(indol-3-yl)glycerol 3-phosphate(2-) + CO2 + H2O  (cytosol)
   Genes: TRP3 [YKL211C]
   Rhea 23476

3. tryptophan synthase (indoleglycerol phosphate), EC 4.2.1.20
   (1S,2R)-1-C-(indol-3-yl)glycerol 3-phosphate(2-) + L-serine => glyceraldehyde 3-phosphate(2-) + H2O + L-tryptophan zwitterion  (cytosol)
   Genes: TRP5 [YGL026C]

4. L Tryptophanoxygen 2 3 oxidoreductase decyclizing, EC 1.13.11.11
   dioxygen + L-tryptophan zwitterion => N-formylkynurenine  (cytosol)
   Genes: BNA2 [YJR078W]

5. N Formyl L kynurenine amidohydrolase, EC 3.5.1.9
   N-formylkynurenine + H2O => L-kynurenine + formate + hydron  (cytosol)
   Genes: BNA3 [YJL060W]

6. kynureninase, EC 3.7.1.3
   L-kynurenine + H2O => L-alanine + anthranilate + hydron  (cytosol)
   Genes: BNA5 [YLR231C]
   Rhea 16813

7. anthranilate phosphoribosyltransferase, EC 2.4.2.18
   anthranilate + 5-O-phosphonato-alpha-D-ribofuranosyl diphosphate(5-) => diphosphate(3-) + N-(5-phosphonato-beta-D-ribosyl)anthranilate  (cytosol)
   Genes: TRP4 [YDR354W]
   Rhea 11768

8. phosphoribosylanthranilate isomerase (irreversible), EC 5.3.1.24
   N-(5-phosphonato-beta-D-ribosyl)anthranilate => 1-(2-carboxylatophenylamino)-1-deoxy-D-ribulose 5-phosphate(3-)  (cytosol)
   Genes: TRP1 [YDR007W]
   Rhea 21540

9. Indole-3-pyruvate decarboxylase, EC 4.1.1.74
   hydron + 3-(indol-3-yl)pyruvate <=> CO2 + indol-3-ylacetaldehyde  (cytosol)
   Genes: PDC5 [YLR134W] or PDC1 [YLR044C] or PDC6 [YGR087C] or ARO10 [YDR380W]
   Rhea 18017

10. aldehyde dehydrogenase indole 3 acetaldehyde NADP, EC 1.2.1.5
   H2O + indol-3-ylacetaldehyde + NADP(3-) => 2 hydron + indole-3-acetate + NADPH(4-)  (cytosol)
   Genes: ALD6 [YPL061W]

11. kynurenine 3 monooxygenase, EC 1.14.13.9
   L-kynurenine + hydron + NADPH(4-) + dioxygen => H2O + 3-hydroxy-L-kynurenine zwitterion + NADP(3-)  (cytosol)
   Genes: BNA4 [YBL098W]
   Rhea 20545

12. 3 Hydroxy L kynurenine hydrolase, EC 3.7.1.3
   H2O + 3-hydroxy-L-kynurenine zwitterion => 2,3-dihydro-3-oxoanthranilic acid + L-alanine  (cytosol)
   Genes: BNA5 [YLR231C]
   Rhea 25143

13. 3 hydroxyanthranilate 3 4 dioxygenase, EC 1.13.11.6
   2,3-dihydro-3-oxoanthranilic acid + dioxygen => cis,cis-2-ammonio-3-(3-oxoprop-1-enyl)but-2-enedioate(1-) + hydron  (cytosol)
   Genes: BNA1 [YJR025C]
   Rhea 17953

14. N formyltyrosine oxidase
   2 N Formyl L tyrosine + hydron + NADPH(4-) => N N bisformyl dityrosine + NADP(3-)  (cytosol)
   Genes: DIT2 [YDR402C] and NCP1 [YHR042W]

15. prephenate dehydrogenase NADP, EC 1.3.1.13
   NADP(3-) + prephenate(2-) => 3-(4-hydroxyphenyl)pyruvate + CO2 + NADPH(4-)  (cytosol)
   Genes: TYR1 [YBR166C]

16. 4 Hydroxyphenylpyruvateoxygen oxidoreductase, EC 1.13.11.27
   3-(4-hydroxyphenyl)pyruvate + dioxygen => CO2 + homogentisate  (cytosol)
   Rhea 16189

17. Homogentisateoxygen 1 2 oxidoreductase decyclizing, EC 1.13.11.5
   homogentisate + dioxygen => 4-maleylacetoacetate + hydron  (cytosol)
   Rhea 15449

18. maleylacetoacetate isomerase, EC 5.2.1.2
   4-maleylacetoacetate => 4-fumarylacetoacetate(2-)  (cytosol)
   Rhea 14817

19. fumarylacetoacetase, EC 3.7.1.2
   4-fumarylacetoacetate(2-) + H2O => acetoacetate + fumarate(2-) + hydron  (cytosol)
   Rhea 10244

20. prephenate dehydratase, EC 4.2.1.51
   hydron + prephenate(2-) => CO2 + H2O + keto-phenylpyruvate  (cytosol)
   Genes: PHA2 [YNL316C]

21. phenylalanine transaminase, EC 2.6.1.58
   2-oxoglutarate(2-) + L-phenylalanine zwitterion <=> L-glutamate(1-) + keto-phenylpyruvate  (cytosol)
   Genes: ARO9 [YHR137W] or ARO8 [YGL202W]
   Rhea 25152

22. tryptophan transaminase, EC 2.6.1.27
   2-oxoglutarate(2-) + L-tryptophan zwitterion <=> L-glutamate(1-) + 3-(indol-3-yl)pyruvate  (cytosol)
   Genes: ARO8 [YGL202W] or ARO9 [YHR137W]
   Rhea 14093

23. tyrosine transaminase, EC 2.6.1.5
   3-(4-hydroxyphenyl)pyruvate + L-glutamate(1-) => 2-oxoglutarate(2-) + L-tyrosine  (cytosol)
   Genes: ARO8 [YGL202W] or ARO9 [YHR137W] or AAT2 [YLR027C]
   Rhea 15093

24. L tyrosine N formyltransferase, EC 2.1.2.3
   (6R)-10-formyltetrahydrofolate(2-) + L-tyrosine => N Formyl L tyrosine + hydron + (6S)-5,6,7,8-tetrahydrofolate(2-)  (cytosol)
   Genes: DIT1 [YDR403W]

25. shikimate dehydrogenase, EC 1.1.1.25
   3-dehydroshikimate + hydron + NADPH(4-) => NADP(3-) + shikimate  (cytosol)
   Genes: ARO1 [YDR127W]
   Rhea 17737

26. shikimate kinase, EC 2.7.1.71
   ATP(4-) + shikimate => ADP(3-) + hydron + 3-phosphonatoshikimate(3-)  (cytosol)
   Genes: ARO1 [YDR127W]
   Rhea 13121

27. 3-phosphoshikimate 1-carboxyvinyltransferase, EC 2.5.1.19
   phosphonatoenolpyruvate + 3-phosphonatoshikimate(3-) => 5-O-(1-carboxylatovinyl)-3-phosphonatoshikimate + phosphate  (cytosol)
   Genes: ARO1 [YDR127W]
   Rhea 21256

28. chorismate synthase, EC 4.2.3.5
   5-O-(1-carboxylatovinyl)-3-phosphonatoshikimate => chorismate(2-) + phosphate  (cytosol)
   Genes: ARO2 [YGL148W]
   Rhea 21020

29. chorismate mutase, EC 5.4.99.5
   chorismate(2-) => prephenate(2-)  (cytosol)
   Genes: ARO7 [YPR060C]

30. prephenate dehydrogenase, EC 1.3.1.12
   NAD(1-) + prephenate(2-) => 3-(4-hydroxyphenyl)pyruvate + CO2 + NADH(2-)  (cytosol)

31. aldehyde dehydrogenase indole 3 acetaldehyde NAD mitochondrial, EC 1.2.1.3
   H2O + indol-3-ylacetaldehyde + NAD(1-) => 2 hydron + indole-3-acetate + NADH(2-)  (mitochondrion)
   Genes: ALD4 [YOR374W]
   Rhea 30867

32. aldehyde dehydrogenase indole 3 acetaldehyde NADP mitochondrial, EC 1.2.1.5
   H2O + indol-3-ylacetaldehyde + NADP(3-) => 2 hydron + indole-3-acetate + NADPH(4-)  (mitochondrion)
   Genes: ALD4 [YOR374W] or ALD5 [YER073W]

33. amidase, EC 3.5.1.4
   H2O + 2-phenylacetamide => ammonium + phenylacetate  (cytosol)
   Genes: AMD2 [YDR242W]
   Rhea 64820

34. amidase, EC 3.5.1.4
   H2O + indole-3-acetamide => indole-3-acetate + ammonium  (cytosol)
   Genes: AMD2 [YDR242W]
   Rhea 34371

35. catalase, EC 1.11.1.6
   2 hydrogen peroxide => 2 H2O + dioxygen  (cytosol)
   Genes: CTT1 [YGR088W]
   Rhea 20309

36. catalase A peroxisomal, EC 1.11.1.6
   2 hydrogen peroxide => 2 H2O + dioxygen  (peroxisome)
   Genes: CTA1 [YDR256C]
   Rhea 20309

37. 3-deoxy-D-arabino-heptulosonate 7-phosphate synthetase, EC 4.1.2.15
   D-erythrose 4-phosphate(2-) + H2O + phosphonatoenolpyruvate => 7-phospho-2-dehydro-3-deoxy-D-arabino-heptonate + phosphate  (cytosol)
   Genes: ARO4 [YBR249C] or ARO3 [YDR035W]
   Rhea 14717

38. 3-dehydroquinate synthase, EC 4.2.3.4
   7-phospho-2-dehydro-3-deoxy-D-arabino-heptonate => 3-dehydroquinate + phosphate  (cytosol)
   Genes: ARO1 [YDR127W]
   Rhea 21968

39. 3-dehydroquinate dehydratase, irreversible, EC 4.2.1.10
   3-dehydroquinate => 3-dehydroshikimate + H2O  (cytosol)
   Genes: ARO1 [YDR127W]
   Rhea 21096

40. 2 deoxy D arabino heptulosonate 7 phosphate synthetase mitochondrial, EC 4.1.2.15
   D-erythrose 4-phosphate(2-) + H2O + phosphonatoenolpyruvate => 7-phospho-2-dehydro-3-deoxy-D-arabino-heptonate + phosphate  (mitochondrion)
   Genes: ARO3 [YDR035W]
   Rhea 14717

41. diamine transaminase, EC 2.6.1.29
   acetyl-CoA(4-) + spermine(4+) => N(1)-acetylsperminium(3+) + coenzyme A(4-) + hydron  (cytosol)
   Rhea 33099

42. Spermidine acetyltransferase, EC 2.3.1.57
   acetyl-CoA(4-) + spermidine(3+) => N(1)-acetylspermidinium(2+) + coenzyme A(4-) + hydron  (cytosol)
   Rhea 28150

43. tyrosine transaminase irreversible mitochondrial, EC 2.6.1.5
   3-(4-hydroxyphenyl)pyruvate + L-glutamate(1-) => 2-oxoglutarate(2-) + L-tyrosine  (mitochondrion)
   Genes: AAT1 [YKL106W]
   Rhea 15093

44. tyrosine transaminase irreversible peroxisomal, EC 2.6.1.5
   3-(4-hydroxyphenyl)pyruvate + L-glutamate(1-) => 2-oxoglutarate(2-) + L-tyrosine  (peroxisome)
   Genes: AAT2 [YLR027C]
   Rhea 15093

Genes: BNA1, ALD2, ALD3, ALD4, ALD6, ALD5, AMD2, TRP4, CTT1, CTA1, ARO7, ARO2, ARO4, ARO3, ARO1, BNA3, BNA5, TRP3, PDC5, PDC1, PDC6, ARO10, BNA4, DIT2, NCP1, ARO9, ARO8, TYR1, PHA2, TRP1, BNA2, TRP5, DIT1, AAT2, AAT1